# O-Antigen nucleotide sugar biosynthesis - Borrelia hermsii CC1
KEGG pathway bhi00541
Organism: Borrelia hermsii CC1 (Prokaryotes > Bacteria > Spirochaetota > Borrelia)
Genes are placed on KEGG's reference pathway by orthology. The organism may not use every step.
Only part of this genome's gene assignments is listed here.
Class: Metabolism > Glycan biosynthesis and metabolism

[Reactions]
- D-Glucose 1-phosphate <=> UDP-glucose. UTP + D-Glucose 1-phosphate <=> Diphosphate + UDP-glucose (R00289, EC 2.7.7.9). Catalysed by UTP--glucose-1-phosphate uridylyltransferase: L283_01000.
